AGORA2 Escherichia coli P0305260 10: Galactose metabolism
Organism: Escherichia coli P0305260 10
11 reactions and 11 genes.

reaction | equation | compartment | EC | gene rule | PMID
GALCTND: galactonate dehydratase | D-Galactonate => 2-Dehydro-3-deoxy-D-galactonate + H2O | cytosol | 4.2.1.6 | ECP030526010_RS19995 | -
DDGALK: 2-dehydro-3-deoxygalactonokinase | 2-Dehydro-3-deoxy-D-galactonate + ATP => 2-Dehydro-3-deoxy-D-galactonate 6-phosphate + ADP + H+ | cytosol | 2.7.1.58 | ECP030526010_RS20005 | -
DDPGALA: 2-dehydro-3-deoxy-6-phosphogalactonate aldolase | 2-Dehydro-3-deoxy-D-galactonate 6-phosphate <=> Glyceraldehyde 3-phosphate + Pyruvate | cytosol | 4.1.2.21 | ECP030526010_RS20000 | -
TGBPA: Tagatose-bisphosphate aldolase | D-Tagatose 1,6-biphosphate <=> Dihydroxyacetone phosphate + Glyceraldehyde 3-phosphate | cytosol | 4.1.2.40 | ECP030526010_RS17080 | -
GLTPD: Galactitol-1-phosphate dehydrogenase | Galactitol 1-phosphate + NAD+ <=> H+ + NADH + D-Tagatose 6-phosphate | cytosol | 1.1.1.251 | ECP030526010_RS11480 | -
LACZ: b-galactosidase | H2O + Lactose => D-Galactose + D-glucose | cytosol | 3.2.1.23 | ECP030526010_RS02195 | -
GALK: Galactokinase | ATP + D-Galactose => ADP + D-galactopyranose 1-phosphate + H+ | cytosol | 2.7.1.6 | ECP030526010_RS04095 | -
GALT: Galactose-1-Phosphate Uridylyltransferase | D-galactopyranose 1-phosphate + H+ + UTP <=> Diphosphate + UDP-D-galactose(2-) | cytosol | 2.7.7.10, 2.7.7.64 | ECP030526010_RS04100 | -
UDPG4E: UDPglucose 4-Epimerase | UDPglucose <=> UDP-D-galactose(2-) | cytosol | 5.1.3.2 | ECP030526010_RS04105 | -
UGLT: UDPglucose-Hexose-1-Phosphate Uridylyltransferase | D-galactopyranose 1-phosphate + UDPglucose <=> D-Glucose 1-phosphate + UDP-D-galactose(2-) | cytosol | 2.7.7.12 | - | -
GALU: UTP-Glucose-1-Phosphate Uridylyltransferase | D-Glucose 1-phosphate + H+ + UTP <=> Diphosphate + UDPglucose | cytosol | 2.7.7.9 | ECP030526010_RS06485 or ECP030526010_RS11260 | -

Genes: ECP030526010_RS20005, ECP030526010_RS20000, ECP030526010_RS19995, ECP030526010_RS04095, ECP030526010_RS04100, ECP030526010_RS06485, ECP030526010_RS11260, ECP030526010_RS11480, ECP030526010_RS02195, ECP030526010_RS17080, ECP030526010_RS04105